One subsystem of AGORA 1.03 Acinetobacter johnsonii SH046, a genome-scale metabolic model of Acinetobacter johnsonii SH046: 4 reactions and 3 genes.

1. Adenine Phosphoribosyltransferase, EC 2.4.2.7, 2.4.2.8
   Adenine + 5-Phospho-alpha-D-ribose 1-diphosphate → AMP + Diphosphate  (cytosol)
   Genes: g.2448.peg.2119

2. Guanine Phosphoribosyltransferase, EC 2.4.2.22, 2.4.2.7, 2.4.2.8
   Guanine + 5-Phospho-alpha-D-ribose 1-diphosphate → GMP + Diphosphate  (cytosol)
   Genes: g.2448.peg.2232

3. Hypoxanthine Phosphoribosyltransferase (Hypoxanthine), EC 2.4.2.8
   Hypoxanthine + 5-Phospho-alpha-D-ribose 1-diphosphate → IMP + Diphosphate  (cytosol)
   Genes: g.2448.peg.2232

4. uracil phosphoribosyltransferase, EC 2.4.2.9
   5-Phospho-alpha-D-ribose 1-diphosphate + uracil → Diphosphate + UMP  (cytosol)
   Genes: g.2448.peg.491 and unknown gene

Subsystem: Nucleotide salvage pathway